One subsystem of 1261068.4 (emmamglass/bacterialvaginosis_interactions), a genome-scale metabolic model of Gardnerella vaginalis JCP8151B: 4 reactions and 3 genes.
The model file names no subsystems; reactions are grouped by the subsystem or pathway that their identifiers have in BiGG, VMH, KEGG or MetaCyc, so a group may be only a fragment of its pathway.
Identifiers like asx:CDL62_16360 are KEGG genes, often of other species, which seem to stand in for this genome's matching genes.

reaction | equation | compartment | EC | gene rule | PMID
rxn02527 | Butanal + NADH + H+ <=> n-Butanol + NAD | cytosol | 1.1.1.- | asx:CDL62_16360 | -
ENZRXN-201-RXN | NADPH + H+ + Butanal <=> NADP + n-Butanol | cytosol | 1.1.1.- | asx:CDL62_16360 | -
4-Hydroxybutanoate:NAD+ oxidoreductase | 4-Oxobutanoate + NADH + H+ <=> 4-Hydroxybutanoate + NAD | cytosol | 1.1.1.61, 1.2.1.16 | gvh:HMPREF9231_0570 | -
butanal dehydrogenase | NAD + CoA + Butanal <=> Butyryl-CoA + NADH + H+ | cytosol | 1.2.1.10, 1.2.1.57, 1.2.1.87 | gvh:HMPREF9231_0240 | -

Genes: asx:CDL62_16360, gvh:HMPREF9231_0570, gvh:HMPREF9231_0240

Subsystem: Butanoate metabolism